Generated from BioCyc Pathway/Genome Database (eriwitt/HelpColForPTools): genome-scale metabolic model of an organism or community that the file does not name
File Swe099eec_20181120_butyrate.xml in the GitHub repository eriwitt/HelpColForPTools.

The model has 1415 reactions, 1499 metabolites and 646 genes. Metabolites by compartment: CCO-CYTOSOL 1378, CCO-EXTRACELLULAR 115, CCO-PM-BAC-POS 6.

Subsystems (reactions, genes):
- Reactions with no subsystem: 900, 413
- Other: 28, 0
- palmitate biosynthesis II (type II fatty acid synthase): 27, 7
- fatty acid beta-oxidation I: 25, 17
- tRNA charging: 20, 21
- fatty acid elongation -- saturated: 15, 5
- glycolysis III (from glucose): 13, 10
- oleate biosynthesis IV (anaerobic): 13, 6
- L-histidine biosynthesis: 11, 10
- flavin biosynthesis I (bacteria and plants): 9, 5
- TCA cycle I (prokaryotic): 8, 5
- L-arginine biosynthesis II (acetyl cycle): 8, 5
- palmitoleate biosynthesis I (from (5Z)-dodec-5-enoate): 8, 6
- L-isoleucine biosynthesis II: 8, 11
- pentose phosphate pathway (non-oxidative branch): 7, 4
- PWY-7560, NONMEVIPP-PWY, PWY-5121: 7, 6
- PWY-6386, PWY-6387, PEPTIDOGLYCANSYN-PWY: 6, 8
- L-lysine biosynthesis III: 6, 4
- pyrimidine deoxyribonucleotides de novo biosynthesis I: 6, 4
- TRPSYN-PWY, PWY-6629: 6, 7
- L-leucine biosynthesis: 6, 8
- UDP-N-acetyl-D-glucosamine biosynthesis I: 6, 3
- PWY-6163, ARO-PWY, PWY-6630, PWY-6629, PWY-6628: 6, 5
- L-proline biosynthesis I: 5, 3
- 6-hydroxymethyl-dihydropterin diphosphate biosynthesis I: 5, 3
- tetrapyrrole biosynthesis I (from glutamate): 5, 5
- ARGSYNBSUB-PWY, PWY-7791, PWY-7790, PWY-5686, PWY0-162: 5, 2
- (5Z)-dodecenoate biosynthesis I: 5, 6
- PYRUVDEHYD-PWY, PWY-5482: 5, 1
- stearate biosynthesis II (bacteria and plants): 5, 7
- inosine-5'-phosphate biosynthesis II: 5, 4
- adenosylcobalamin salvage from cobalamin: 5, 1
- L-glutamate degradation V (via hydroxyglutarate): 5, 19
- 5-aminoimidazole ribonucleotide biosynthesis I: 4, 4
- PWY-7176, PWY0-162: 4, 5
- phosphopantothenate biosynthesis I: 4, 4
- gondoate biosynthesis (anaerobic): 4, 6
- coenzyme A biosynthesis I (prokaryotic): 4, 3
- PWY-5667, PWY4FS-8: 4, 3
- PWY-7221, PWY-6125: 4, 3
- L-valine biosynthesis: 4, 5
- PWY-7791, PWY-7790, PWY-5686, PWY0-162: 4, 4
- siroheme biosynthesis: 4, 2
- cis-vaccenate biosynthesis: 4, 5
- PWY-7197, PWY-7184: 3, 2
- adenosine ribonucleotides de novo biosynthesis: 3, 3
- pyrimidine deoxyribonucleosides degradation: 3, 2
- biotin-carboxyl carrier protein assembly: 3, 2
- inosine 5'-phosphate degradation: 3, 5
- PWY-5084, TCA: 3, 1
- L-selenocysteine biosynthesis I (bacteria): 3, 3
- pyridoxal 5'-phosphate biosynthesis II: 3, 1
- tetrahydrofolate biosynthesis: 3, 2
- 2-oxoisovalerate decarboxylation to isobutanoyl-CoA: 3, 2
- GLYCLEAV-PWY, GLYCINE-SYN2-PWY: 3, 4
- NAD de novo biosynthesis I (from aspartate): 3, 3
- PWY-5653, PYRIDNUCSYN-PWY: 3, 3
- SERSYN-PWY, SER-GLYSYN-PWY: 3, 6
- peptidoglycan biosynthesis I (meso-diaminopimelate containing): 2, 2
- di-trans,poly-cis-undecaprenyl phosphate biosynthesis: 2, 2
- L-asparagine biosynthesis III (tRNA-dependent): 2, 4
- L-cysteine biosynthesis I: 2, 3
- glutaminyl-tRNAgln biosynthesis via transamidation: 2, 4
- PWY-6387, PEPTIDOGLYCANSYN-PWY: 2, 3
- lipoate salvage I: 2, 1
- PHESYN, PWY-6628: 2, 2
- PWY-7222, PWY-6125: 2, 2
- fatty acid biosynthesis initiation I: 2, 2
- S-adenosyl-L-methionine salvage I: 2, 0
- PWY-5676, P162-PWY: 2, 7
- TYRSYN, PWY-6630: 2, 2
- UDP-N-acetyl-alpha-D-mannosaminouronate biosynthesis: 2, 3
- HOMOSER-THRESYN-PWY, THRESYN-PWY: 2, 2
- PWY-6164, ARO-PWY, PWY-6630, PWY-6629, PWY-6628: 2, 6
- PWY-5482, PWY0-1312, PWY-5485, P142-PWY, PWY-5676: 2, 2
- pyrimidine ribonucleosides degradation: 2, 2
- thiamine diphosphate biosynthesis III (Staphylococcus): 2, 2
- thiamine salvage II: 2, 2
- PWY-7977, HOMOSERSYN-PWY, THRESYN-PWY, PWY-2942: 2, 2
- GDP-mannose biosynthesis: 2, 5
- acyl carrier protein activation: 2, 1
- UDP-N-acetylmuramoyl-pentapeptide biosynthesis II (lysine-containing): 2, 2
- spermidine biosynthesis I: 2, 3
- PRPP biosynthesis: 2, 1
- CDP-diacylglycerol biosynthesis III: 2, 2
- HOMOSERSYN-PWY, THRESYN-PWY: 2, 1
- cardiolipin biosynthesis I: 2, 1
- carbon monoxide oxidation to CO2: 2, 2
- N6-L-threonylcarbamoyladenosine37-modified tRNA biosynthesis: 2, 3
- GDP-L-fucose biosynthesis I (from GDP-D-mannose): 2, 1
- hydrogen production III: 1, 1
- guanylyl molybdenum cofactor biosynthesis: 1, 2
- [2Fe-2S] iron-sulfur cluster biosynthesis: 1, 2
- heptaprenyl diphosphate biosynthesis: 1, 2
- ASPARTATESYN-PWY, THRESYN-PWY, ASPARTATE-DEG1-PWY: 1, 2
- acetyl-CoA fermentation to butanoate: 1, 1
- 4-amino-2-methyl-5-diphosphomethylpyrimidine biosynthesis: 1, 1
- ATP biosynthesis: 1, 8
- PWY0-823, PWY-40: 1, 1
- UMP biosynthesis II: 1, 2
- pyrimidine nucleobases salvage I: 1, 1
- PWY-6890, PWY-6910, PWY-6897: 1, 1
- MANNCAT-PWY, PWY-5659: 1, 1
- L-glutamine biosynthesis I: 1, 2
- PWY-5041, METHIONINE-DEG1-PWY, PWY-6151: 1, 1
- formate oxidation to CO2: 1, 12
- PWY-5686, PWY0-162: 1, 1
- PWY-2161, PWY-1722: 1, 1
- PWY-6898, PWY-6907: 1, 1
- formate assimilation into 5,10-methylenetetrahydrofolate: 1, 2
- ASPARAGINESYN-PWY, ASPARAGINE-BIOSYNTHESIS, PWY0-1325: 1, 1
- beta-alanine biosynthesis III: 1, 1
- PWY-5535, P162-PWY: 1, 0
- L-methionine biosynthesis IV: 1, 1
- NONMEVIPP-PWY, PWY-5121: 1, 1
- L-alanine biosynthesis III: 1, 1
- PWY-5123, PWY-5121: 1, 1
- PWY-4381, PWY0-1264: 1, 3
- nitrogen fixation I (ferredoxin): 1, 1
- UDP-alpha-D-glucuronate biosynthesis (from UDP-glucose): 1, 3
- PWY-5188, TRNA-CHARGING-PWY: 1, 2
- PWY-6613, PWY-1722: 1, 2
- UMP biosynthesis III: 1, 1
- PWY0-823, PWY0-1299, PWY-40: 1, 2
- GLUTAMINDEG-PWY, HISTSYN-PWY, PWY-6466, ASPARAGINE-BIOSYNTHESIS, PWY0-1325, ARGSYNBSUB-PWY, PWY-7791, PWY-7790, PWY-5686, PWY-7221, PWY-6125, PWY-7176, PWY0-162: 1, 7
- NAD biosynthesis from 2-amino-3-carboxymuconate semialdehyde: 1, 0
- ASPARAGINE-BIOSYNTHESIS, PWY0-1325: 1, 1
- PWY0-862, PWY-5971: 1, 1
- PWY-6910, PWY-6897: 1, 1
- PWY-7221, PWY-6125, PWY-5695: 1, 1
- PWY-5041, METHIONINE-DEG1-PWY, SAM-PWY, PWY-6151: 1, 1
- PWY-5676, P162-PWY, PWY1-3: 1, 6
- PWY-5676, PWY1-3: 1, 1
- PWY-5120, PWY-5121: 1, 1
- PWY-7664, PWY-5971: 1, 1
- pyruvate fermentation to acetate II: 1, 1
- ANAGLYCOLYSIS-PWY, UDPNAGSYN-PWY, PWY-5659: 1, 1
- PWY-2161, GLYSYN-PWY, SER-GLYSYN-PWY: 1, 1
- P142-PWY, PWY-5493: 1, 8
- CDP-diacylglycerol biosynthesis II: 1, 2
- UDP-alpha-D-galactose biosynthesis: 1, 2
- PWY-7560, NONMEVIPP-PWY, PWY-5123, PWY-5121: 1, 1
- TYRSYN, PWY-6630, PHESYN, PWY-6628: 1, 1
- S-methyl-5'-thioadenosine degradation II: 1, 1
- PWY-5041, METHIONINE-DEG1-PWY: 1, 1
- PWY-5981, PWY0-1319: 1, 1
- cyanophycin metabolism: 1, 1
- L-glutamate biosynthesis III: 1, 1
- P162-PWY, GLUTAMATE-DEG1-PWY: 1, 1
- PWY-6121, PWY-6613: 1, 1
- PWY-5981, PWY-5667, PWY4FS-8, PWY0-1319: 1, 1
- pyrimidine deoxyribonucleotide phosphorylation: 1, 1
- PWY-5493, PWY-5485: 1, 1
- PWY-5122, PWY-5123, PWY-5121: 1, 1
- methylerythritol phosphate pathway II: 1, 1
- PWY-5041, PWY-6151: 1, 2

Biomass reaction biomass: 0.42814 L-alanine + 0.0474868 L-cysteine + 0.238013 L-aspartate + 0.342462 L-glutamate + 0.132696 L-phenylalanine + 0.362315 glycine + 0.052214 L-histidine + 0.317804 L-isoleucine + 0.31742 L-lysine + 0.335397 L-leucine + 0.132136 L-methionine + 0.169442 L-asparagine + 0.169602 L-proline + 0.13714 L-glutamine + 0.197761 L-arginine + 0.224932 L-serine + 0.234119 L-threonine + 0.355534 L-valine + 0.0307978 L-tryptophan + 0.109354 L-tyrosine + 0.0175744 dATP + 0.0175461 dTTP + 0.0141763 dGTP + 0.0144034 dCTP + 19.1058 ATP + 0.0812823 UTP + 0.127225 GTP + 0.0950902 CTP + 18.9977 H2O + 4.9e-09 thiamine diphosphate + 1e-10 adenosylcobalamin + 6.8e-09 biotin + 8e-09 (R)-lipoate + 0.00949563 Mg2+ + 0.00225431 Ca2+ + 1.0045e-06 Mn2+ + 5.5704e-06 Co2+ + 0.0972242 chloride + 4.99985e-05 Fe2+ + 0.000576 coenzyme A + 0.000223 pyridoxal 5'-phosphate + 1e-05 S-adenosyl-L-methionine + 0.000223 FAD + 0.001831 NAD+ + 0.000447 NADP+ + 0.000223 siroheme + 0.00014 (3R)-3-hydroxybutanoyl-CoA + 1.404 palmitoyl-CoA + 0.1755 stearoyl-CoA + 0.0078 myristoyl-CoA + 0.013894 ditrans,octacis-undecaprenyldiphospho-[(N-acetyl-beta-D-glucosaminyl)-(1,4)-]-N-acetyl-alpha-D-muramoyl-L-alanyl-gamma-D-glutamyl-meso-2,6-diaminopimeloyl-D-alanyl-D-alanine => 18.9977 ADP + 18.9977 phosphate + 18.9977 H+ + 0.0637002 diphosphate